One subsystem of bsubtilis (hollowjellyfish0405/GEM-Analysis-gapseq-AlphaGEM-Zebrafish), a genome-scale metabolic model of an organism or community that the file does not name: 58 reactions and 16 genes.

1. 2,5-dioxopentanoate:NADP+ 5-oxidoreductase, EC 1.2.1.26
   H2O + NADP + 2,5-Dioxopentanoate <=> 2 H+ + 2-Oxoglutarate + NADPH  (cytosol)
   Genes: sp_O06478_O06478 or sp_O34660_O34660 or sp_P39616_P39616 or sp_P39634_P39634 or sp_P42236_P42236 or sp_P42412_P42412 or sp_P46329_P46329 or sp_P71016_P71016 or sp_P94358_P94358 or sp_P94391_P94391 or sp_P94428_P94428
   KEGG R00264; MetaNetX MNXR106443

2. Ethanol:NAD+ oxidoreductase, EC 1.1.1.1
   NAD + Ethanol <=> H+ + NADH + Acetaldehyde  (cytosol)
   Genes: sp_C0SPA5_C0SPA5 or sp_P71017_P71017
   KEGG R00754; MetaNetX MNXR95725

3. Acetaldehyde:NAD+ oxidoreductase, EC 1.2.1.3, 1.1.1.70
   H2O + NAD + Acetaldehyde => 2 H+ + NADH + Acetate  (cytosol)
   Genes: sp_O06478_O06478 or sp_O34660_O34660 or sp_P39616_P39616 or sp_P39634_P39634 or sp_P42236_P42236 or sp_P42412_P42412 or sp_P46329_P46329 or sp_P71016_P71016 or sp_P94358_P94358 or sp_P94391_P94391 or sp_P94428_P94428
   KEGG R00710; MetaNetX MNXR95749

4. 3-aminopropanal:NAD+ oxidoreductase, EC 1.2.1.3, 1.1.1.70
   2 H+ + NADH + beta-Alanine <=> H2O + NAD + 3-Aminopropanal  (cytosol)
   Genes: sp_O06478_O06478 or sp_O34660_O34660 or sp_P39616_P39616 or sp_P39634_P39634 or sp_P42236_P42236 or sp_P42412_P42412 or sp_P46329_P46329 or sp_P71016_P71016 or sp_P94358_P94358 or sp_P94391_P94391 or sp_P94428_P94428
   KEGG R00904; MetaNetX MNXR95748

5. Glycerol:NAD+ oxidoreductase, EC 1.1.1.21, 1.1.1.139
   NAD + Glycerol <=> H+ + NADH + D-Glyceraldehyde  (cytosol)
   Genes: sp_C0SPA5_C0SPA5 or sp_O32210_O32210 or sp_O34678_O34678 or sp_P71017_P71017
   KEGG R01036; MetaNetX MNXR95709

6. D-Glyceraldehyde:NAD+ oxidoreductase, EC 1.2.1.3, 1.1.1.70
   H2O + NAD + D-Glyceraldehyde => 2 H+ + NADH + Glycerate  (cytosol)
   Genes: sp_O06478_O06478 or sp_O34660_O34660 or sp_P39616_P39616 or sp_P39634_P39634 or sp_P42236_P42236 or sp_P42412_P42412 or sp_P46329_P46329 or sp_P71016_P71016 or sp_P94358_P94358 or sp_P94391_P94391 or sp_P94428_P94428
   KEGG R01752; MetaNetX MNXR100310

7. 4-Aminobutyraldehyde:NAD+ oxidoreductase, EC 1.2.1.3, 1.1.1.70
   H2O + NADP + 4-Aminobutanal => 2 H+ + NADPH + GABA  (cytosol)
   Genes: sp_O06478_O06478 or sp_O34660_O34660 or sp_P39616_P39616 or sp_P39634_P39634 or sp_P42236_P42236 or sp_P42412_P42412 or sp_P46329_P46329 or sp_P71016_P71016 or sp_P94358_P94358 or sp_P94391_P94391 or sp_P94428_P94428
   KEGG R01986; MetaNetX MNXR94991

8. Retinol:NAD+ oxidoreductase, EC 1.1.1.1
   NAD + Retinol <=> H+ + NADH + Retinal  (cytosol)
   Genes: sp_C0SPA5_C0SPA5 or sp_P71017_P71017
   KEGG R02124; MetaNetX MNXR103439

9. Tryptamine:oxygen oxidoreductase(deaminating)(flavin-containing), EC 1.4.3.21, 1.4.3.4, 1.4.3.9
   H2O + O2 + Tryptamine => H2O2 + NH3 + Indoleacetaldehyde  (cytosol)
   Genes: sp_O34363_O34363
   KEGG R02173; MetaNetX MNXR104952

10. Indole-3-acetaldehyde:NAD+ oxidoreductase, EC 1.2.1.3, 1.1.1.70
   H2O + NAD + Indoleacetaldehyde <=> 2 H+ + NADH + Indoleacetate  (cytosol)
   Genes: sp_O06478_O06478 or sp_O34660_O34660 or sp_P39616_P39616 or sp_P39634_P39634 or sp_P42236_P42236 or sp_P42412_P42412 or sp_P46329_P46329 or sp_P71016_P71016 or sp_P94358_P94358 or sp_P94391_P94391 or sp_P94428_P94428
   KEGG R02678; MetaNetX MNXR95744

11. Propane-1,3-diol:NAD+ 1-oxidoreductase, EC 1.1.1.202
   H+ + NADH + Propanal <=> NAD + Optal  (cytosol)
   Genes: sp_C0SPA5_C0SPA5 or sp_P71017_P71017
   KEGG R02377; MetaNetX MNXR95727

12. Tyramine:oxygen oxidoreductase(deaminating)(flavin-containing), EC 1.4.3.21, 1.4.3.4, 1.4.3.9
   H2O + O2 + Tyramine => H2O2 + NH3 + 4-Hydroxyphenylacetaldehyde  (cytosol)
   Genes: sp_O34363_O34363
   KEGG R02382; MetaNetX MNXR104996

13. 4-Hydroxyphenylethanol:NAD+ oxidoreductase, EC 1.1.1.1
   NAD + Tyrosol <=> H+ + NADH + 4-Hydroxyphenylacetaldehyde  (cytosol)
   Genes: sp_C0SPA5_C0SPA5 or sp_P71017_P71017
   KEGG R04304; MetaNetX MNXR108795

14. Aminoacetone:oxygen oxidoreductase(deaminating)(flavin-containing), EC 1.4.3.21, 1.4.3.4, 1.4.3.9
   H2O + O2 + Aminoacetone => H2O2 + NH3 + 2-Oxopropanal  (cytosol)
   Genes: sp_O34363_O34363
   KEGG R02529; MetaNetX MNXR95149

15. 4-[(1R)-2-Amino-1-hydroxyethyl]-1,2-benzenediol:oxygen oxidoreductase(deaminating)(flavin-containing), EC 1.4.3.21, 1.4.3.4, 1.4.3.9
   H2O + O2 + Arterenol => H2O2 + NH3 + 3,4-Dihydroxymandelaldehyde  (cytosol)
   Genes: sp_O34363_O34363
   KEGG R02532; MetaNetX MNXR94988

16. 3,4-Dihydroxyphenylethyleneglycol:NAD+ oxidoreductase, EC 1.1.1.1
   NAD + 3,4-Dihydroxyphenylethyleneglycol <=> H+ + NADH + 3,4-Dihydroxymandelaldehyde  (cytosol)
   Genes: sp_C0SPA5_C0SPA5 or sp_P71017_P71017
   KEGG R04880; MetaNetX MNXR94833

17. 3,4-Dihydroxymandelaldehyde:NAD+ oxidoreductase, EC 1.2.1.3, 1.1.1.70
   H2O + NAD + 3,4-Dihydroxymandelaldehyde <=> 2 H+ + NADH + Dihydroxymandelic acid  (cytosol)
   Genes: sp_O06478_O06478 or sp_O34660_O34660 or sp_P39616_P39616 or sp_P39634_P39634 or sp_P42236_P42236 or sp_P42412_P42412 or sp_P46329_P46329 or sp_P71016_P71016 or sp_P94358_P94358 or sp_P94391_P94391 or sp_P94428_P94428
   KEGG R04882; MetaNetX MNXR109188

18. 4-aminobutanal:NAD+ 1-oxidoreductase, EC 1.2.1.3, 1.1.1.70
   H2O + NAD + 4-Aminobutanal => 2 H+ + NADH + GABA  (cytosol)
   Genes: sp_O06478_O06478 or sp_O34660_O34660 or sp_P39616_P39616 or sp_P39634_P39634 or sp_P42236_P42236 or sp_P42412_P42412 or sp_P46329_P46329 or sp_P71016_P71016 or sp_P94358_P94358 or sp_P94391_P94391 or sp_P94428_P94428
   KEGG R02549; MetaNetX MNXR95191

19. Phenylethylalcohol:NAD+ oxidoreductase, EC 1.1.1.1
   NAD + 2-phenylethanol <=> H+ + NADH + alpha-Tolualdehyde  (cytosol)
   Genes: sp_C0SPA5_C0SPA5 or sp_P71017_P71017
   KEGG R02611; MetaNetX MNXR95722

20. Phenethylamine:oxygen oxidoreductase (deaminating), EC 1.4.3.21, 1.4.3.4, 1.4.3.9
   H2O + O2 + Phenethylamine => H2O2 + NH3 + alpha-Tolualdehyde  (cytosol)
   Genes: sp_O34363_O34363
   KEGG R02613; MetaNetX MNXR102461

21. 5-Hydroxytryptamine:oxygen oxidoreductase(deaminating)(flavin-containing), EC 1.4.3.21, 1.4.3.4, 1.4.3.9
   H2O + O2 + Serotonin => H2O2 + NH3 + 5-Hydroxyindoleacetaldehyde  (cytosol)
   Genes: sp_O34363_O34363
   KEGG R02908; MetaNetX MNXR95082

22. 5-Hydroxyindoleacetaldehyde:NAD+ oxidoreductase, EC 1.2.1.3, 1.1.1.70
   H2O + NAD + 5-Hydroxyindoleacetaldehyde <=> 2 H+ + NADH + 5-Hydroxyindoleacetate  (cytosol)
   Genes: sp_O06478_O06478 or sp_O34660_O34660 or sp_P39616_P39616 or sp_P39634_P39634 or sp_P42236_P42236 or sp_P42412_P42412 or sp_P46329_P46329 or sp_P71016_P71016 or sp_P94358_P94358 or sp_P94391_P94391 or sp_P94428_P94428
   KEGG R04903; MetaNetX MNXR109205

23. 4-[(1R)-1-Hydroxy-2-(methylamino)ethyl]-1,2-benzenediol:oxygen oxidoreductase(deaminating)(flavin-containing), EC 1.4.3.21, 1.4.3.4, 1.4.3.9
   H2O + O2 + L-Adrenaline => H2O2 + Methanamine + 3,4-Dihydroxymandelaldehyde  (cytosol)
   Genes: sp_O34363_O34363
   KEGG R02919; MetaNetX MNXR107825

24. 2-Propyn-1-al:NAD+ oxidoreductase, EC 1.2.1.3, 1.1.1.70
   H2O + NAD + 2-Propyn-1-al <=> 2 H+ + NADH + Propynoate  (cytosol)
   Genes: sp_O06478_O06478 or sp_O34660_O34660 or sp_P39616_P39616 or sp_P39634_P39634 or sp_P42236_P42236 or sp_P42412_P42412 or sp_P46329_P46329 or sp_P71016_P71016 or sp_P94358_P94358 or sp_P94391_P94391 or sp_P94428_P94428
   KEGG R02940; MetaNetX MNXR107839

25. D-Glucuronolactone:NAD+ oxidoreductase, EC 1.2.1.3, 1.1.1.70
   2 H2O + NAD + Glucurone => 3 H+ + NADH + D-Glucarate  (cytosol)
   Genes: sp_O06478_O06478 or sp_O34660_O34660 or sp_P39616_P39616 or sp_P39634_P39634 or sp_P42236_P42236 or sp_P42412_P42412 or sp_P46329_P46329 or sp_P71016_P71016 or sp_P94358_P94358 or sp_P94391_P94391 or sp_P94428_P94428
   KEGG R02957; MetaNetX MNXR95753

26. 4-Trimethylammoniobutanal:NAD+ 1-oxidoreductase, EC 1.2.1.47
   H2O + NAD + 4-Trimethylammoniobutanal <=> 2 H+ + NADH + gamma-butyrobetaine  (cytosol)
   Genes: sp_O06478_O06478 or sp_O34660_O34660 or sp_P39616_P39616 or sp_P39634_P39634 or sp_P42236_P42236 or sp_P42412_P42412 or sp_P46329_P46329 or sp_P71016_P71016 or sp_P94358_P94358 or sp_P94391_P94391 or sp_P94428_P94428
   KEGG R03283; MetaNetX MNXR108074

27. (S)-Methylmalonate semialdehyde:NAD+ oxidoreductase, EC 1.2.1.3, 1.1.1.70
   H2O + NAD + 3-Oxo-2-methylpropanoate <=> 2 H+ + NADH + Methylmalonate  (cytosol)
   Genes: sp_O06478_O06478 or sp_O34660_O34660 or sp_P39616_P39616 or sp_P39634_P39634 or sp_P42236_P42236 or sp_P42412_P42412 or sp_P46329_P46329 or sp_P71016_P71016 or sp_P94358_P94358 or sp_P94391_P94391 or sp_P94428_P94428

28. N-Acetylputrescine:oxygen oxidoreductase(deaminating)(flavin-containing), EC 1.4.3.21, 1.4.3.4, 1.4.3.9
   H2O + O2 + N-Acetylputrescine => H2O2 + NH3 + N4-Acetylaminobutanal  (cytosol)
   Genes: sp_O34363_O34363
   KEGG R04025; MetaNetX MNXR95900

29. N4-Acetylaminobutanal:NAD+ oxidoreductase, EC 1.2.1.3, 1.1.1.70
   H2O + NAD + N4-Acetylaminobutanal <=> 2 H+ + NADH + 4-Acetamidobutanoate  (cytosol)
   Genes: sp_O06478_O06478 or sp_O34660_O34660 or sp_P39616_P39616 or sp_P39634_P39634 or sp_P42236_P42236 or sp_P42412_P42412 or sp_P46329_P46329 or sp_P71016_P71016 or sp_P94358_P94358 or sp_P94391_P94391 or sp_P94428_P94428
   KEGG R05050; MetaNetX MNXR101805

30. Imidazole acetaldehyde:NAD+ oxidoreductase, EC 1.2.1.3, 1.1.1.70
   H2O + NAD + Imidazole acetaldehyde <=> 2 H+ + NADH + 4-Imidazoleacetate  (cytosol)
   Genes: sp_O06478_O06478 or sp_O34660_O34660 or sp_P39616_P39616 or sp_P39634_P39634 or sp_P42236_P42236 or sp_P42412_P42412 or sp_P46329_P46329 or sp_P71016_P71016 or sp_P94358_P94358 or sp_P94391_P94391 or sp_P94428_P94428
   KEGG R04065; MetaNetX MNXR95745

31. 4-(2-Aminoethyl)-1,2-benzenediol:oxygen oxidoreductase(deaminating)(flavin-containing), EC 1.4.3.21, 1.4.3.4, 1.4.3.9
   H2O + O2 + Dopamine => H2O2 + NH3 + Protocatechuatealdehyde  (cytosol)
   Genes: sp_O34363_O34363
   KEGG R04300; MetaNetX MNXR94989

32. 3,4-Dihydroxyphenylacetaldehyde:NAD+ oxidoreductase, EC 1.2.1.29
   H2O + NAD + Protocatechuatealdehyde <=> 2 H+ + NADH + Homoprotocatechuate  (cytosol)
   Genes: sp_O06478_O06478 or sp_O34660_O34660 or sp_P39616_P39616 or sp_P39634_P39634 or sp_P42236_P42236 or sp_P42412_P42412 or sp_P46329_P46329 or sp_P71016_P71016 or sp_P94358_P94358 or sp_P94391_P94391 or sp_P94428_P94428
   KEGG R03300; MetaNetX MNXR94831

33. N-Methylhistamine:oxygen oxidoreductase (deaminating) (copper-containing), EC 1.4.3.21, 1.4.3.4, 1.4.3.9
   H2O + O2 + 3-Methylhistamine => H2O2 + NH3 + Methylimidazoleacetaldehyde  (cytosol)
   Genes: sp_O34363_O34363
   KEGG R04674; MetaNetX MNXR109037

34. rxn03282, EC 1.1.1.1
   NAD + 5beta-Cholestane-3alpha,7alpha,26-triol <=> H+ + NADH + 3alpha,7alpha-Dihydroxy-5beta-cholestan-26-al  (cytosol)
   Genes: sp_C0SPA5_C0SPA5 or sp_P71017_P71017
   KEGG R04805; MetaNetX MNXR109129

35. 3alpha,7alpha-Dihydroxy-5beta-cholestan-26-al:NAD+ oxidoreductase, EC 1.2.1.3, 1.1.1.70
   H2O + NAD + 3alpha,7alpha-Dihydroxy-5beta-cholestan-26-al <=> 2 H+ + NADH + 3alpha,7alpha-Dihydroxy-5beta-cholestanate  (cytosol)
   Genes: sp_O06478_O06478 or sp_O34660_O34660 or sp_P39616_P39616 or sp_P39634_P39634 or sp_P42236_P42236 or sp_P42412_P42412 or sp_P46329_P46329 or sp_P71016_P71016 or sp_P94358_P94358 or sp_P94391_P94391 or sp_P94428_P94428
   KEGG R04506; MetaNetX MNXR108934

36. 3-Methoxytyramine:oxygen oxidoreductase (deaminating) (copper-containing), EC 1.4.3.21, 1.4.3.4, 1.4.3.9
   H2O + O2 + 3-Methoxytyramine => H2O2 + NH3 + 3-Methoxy-4-hydroxyphenylacetaldehyde  (cytosol)
   Genes: sp_O34363_O34363
   KEGG R04890; MetaNetX MNXR94931

37. L-Normetanephrine:oxygen oxidoreductase (deaminating) (copper-containing), EC 1.4.3.21, 1.4.3.4, 1.4.3.9
   H2O + O2 + L-Normetanephrine => H2O2 + NH3 + 3-Methoxy-4-hydroxyphenylglycolaldehyde  (cytosol)
   Genes: sp_O34363_O34363
   KEGG R04893; MetaNetX MNXR109198

38. 3-Methoxy-4-hydroxyphenylglycolaldehyde:NAD+ oxidoreductase, EC 1.2.1.3, 1.1.1.70
   H2O + NAD + 3-Methoxy-4-hydroxyphenylglycolaldehyde <=> 2 H+ + NADH + Vanillylmandelic acid  (cytosol)
   Genes: sp_O06478_O06478 or sp_O34660_O34660 or sp_P39616_P39616 or sp_P39634_P39634 or sp_P42236_P42236 or sp_P42412_P42412 or sp_P46329_P46329 or sp_P71016_P71016 or sp_P94358_P94358 or sp_P94391_P94391 or sp_P94428_P94428
   KEGG R04891; MetaNetX MNXR109196

39. L-Metanephrine:oxygen oxidoreductase (deaminating) (flavin-containing), EC 1.4.3.21, 1.4.3.4, 1.4.3.9
   H2O + O2 + L-Metanephrine => H2O2 + Methanamine + 3-Methoxy-4-hydroxyphenylglycolaldehyde  (cytosol)
   Genes: sp_O34363_O34363
   KEGG R04894; MetaNetX MNXR109199

40. 3-Hydroxykynurenamine:oxygen oxidoreductase(deaminating)(flavin-containing), EC 1.4.3.21, 1.4.3.4, 1.4.3.9
   O2 + 3-Hydroxykynurenamine => H2O2 + NH3 + Quinoline-4,8-diol  (cytosol)
   Genes: sp_O34363_O34363
   KEGG R04907; MetaNetX MNXR94907

41. 5-Hydroxykynurenamine:oxygen oxidoreductase(deaminating)(flavin-containing), EC 1.4.3.21, 1.4.3.4, 1.4.3.9
   O2 + 5-Hydroxykynurenamine => H2O2 + NH3 + Quinoline-4,6-diol  (cytosol)
   Genes: sp_O34363_O34363

42. Chloroacetaldehyde:NAD+ oxidoreductase, EC 1.2.1.3, 1.1.1.70
   H2O + NAD + 2-Chloroethanal <=> 2 H+ + NADH + Chloroacetic acid  (cytosol)
   Genes: sp_O06478_O06478 or sp_O34660_O34660 or sp_P39616_P39616 or sp_P39634_P39634 or sp_P42236_P42236 or sp_P42412_P42412 or sp_P46329_P46329 or sp_P71016_P71016 or sp_P94358_P94358 or sp_P94391_P94391 or sp_P94428_P94428
   KEGG R05286; MetaNetX MNXR109457

43. 3-Methylbutanol:NAD(P) oxidoreductase, EC 1.1.1.1
   NAD + Isoamyl alcohol <=> H+ + NADH + 3-Methylbutanal  (cytosol)
   Genes: sp_C0SPA5_C0SPA5 or sp_P71017_P71017
   MetaNetX MNXR95720

44. Aldehyde:NAD+ oxidoreductase, EC 1.2.1.3, 1.1.1.70
   H2O + NAD + Perillaldehyde <=> 2 H+ + NADH + Perillic acid  (cytosol)
   Genes: sp_O06478_O06478 or sp_O34660_O34660 or sp_P39616_P39616 or sp_P39634_P39634 or sp_P42236_P42236 or sp_P42412_P42412 or sp_P46329_P46329 or sp_P71016_P71016 or sp_P94358_P94358 or sp_P94391_P94391 or sp_P94428_P94428
   KEGG R06366; MetaNetX MNXR110183

45. 1-hydroxymethylnaphthalene:NAD+ oxidoreductase, EC 1.1.1.1
   NAD + 1-Naphthalenemethanol <=> H+ + NADH + 1-Naphthaldehyde  (cytosol)
   Genes: sp_C0SPA5_C0SPA5 or sp_P71017_P71017
   KEGG R06917; MetaNetX MNXR110642

46. (2-naphthyl)methanol:NAD+ oxidoreductase, EC 1.1.1.1
   NAD + (2-Naphthyl)methanol <=> H+ + NADH + 2-Naphthaldehyde  (cytosol)
   Genes: sp_C0SPA5_C0SPA5 or sp_P71017_P71017
   KEGG R06927; MetaNetX MNXR110652

47. Trichloroethanol:NAD+ oxidoreductase, EC 1.1.1.1
   H+ + NADH + Chloral hydrate => H2O + NAD + Trichloroethanol  (cytosol)
   Genes: sp_C0SPA5_C0SPA5 or sp_P71017_P71017
   KEGG R07105; MetaNetX MNXR110813

48. 1-octanal dehydrogenase (NAD+), EC 1.2.1.3, 1.1.1.70
   H2O + NAD + octanal <=> 2 H+ + NADH + octanoate  (cytosol)
   Genes: sp_O06478_O06478 or sp_O34660_O34660 or sp_P39616_P39616 or sp_P39634_P39634 or sp_P42236_P42236 or sp_P42412_P42412 or sp_P46329_P46329 or sp_P71016_P71016 or sp_P94358_P94358 or sp_P94391_P94391 or sp_P94428_P94428
   MetaNetX MNXR95760

49. fatty aldehyde dehydrogenase, EC 1.2.1.3, 1.1.1.70
   H2O + NAD + 1-Octanal <=> 2 H+ + NADH + octanoate  (cytosol)
   Genes: sp_O06478_O06478 or sp_O34660_O34660 or sp_P39616_P39616 or sp_P39634_P39634 or sp_P42236_P42236 or sp_P42412_P42412 or sp_P46329_P46329 or sp_P71016_P71016 or sp_P94358_P94358 or sp_P94391_P94391 or sp_P94428_P94428

50. alcophosphamide:NAD+ oxidoreductase, EC 1.1.1.1
   H+ + NADH + Aldophosphamide <=> NAD + Alcophosphamide  (cytosol)
   Genes: sp_C0SPA5_C0SPA5 or sp_P71017_P71017
   KEGG R08281; MetaNetX MNXR111836

51. 2-phenyl-1,3-propanediol monocarbamate:NAD+ oxidoreductase, EC 1.1.1.1
   NAD + 2-Phenyl-1,3-propanediol monocarbamate <=> H+ + NADH + 3-Carbamoyl-2-phenylpropionaldehyde  (cytosol)
   Genes: sp_C0SPA5_C0SPA5 or sp_P71017_P71017
   KEGG R08306; MetaNetX MNXR111858

52. 4-hydroxy-5-phenyltetrahydro-1,3-oxazin-2-one:NAD+ oxidoreductase, EC 1.1.1.1
   NAD + 4-Hydroxy-5-phenyltetrahydro-1,3-oxazin-2-one <=> H+ + NADH + 5-Phenyl-1,3-oxazinane-2,4-dione  (cytosol)
   Genes: sp_C0SPA5_C0SPA5 or sp_P71017_P71017
   KEGG R08310; MetaNetX MNXR111862

53. didemethylcitalopram:oxygen oxidoreductase(deaminating)(flavin-containing), EC 1.4.3.21, 1.4.3.4, 1.4.3.9
   H2O + O2 + Didemethylcitalopram => H2O2 + NH3 + Citalopram aldehyde  (cytosol)
   Genes: sp_O34363_O34363
   KEGG R08348; MetaNetX MNXR97217

54. Citalopram:oxygen oxidoreductase(deaminating)(flavin-containing), EC 1.4.3.21, 1.4.3.4, 1.4.3.9
   H2O + O2 + Citalopram => H2O2 + Citalopram aldehyde + (CH3)2NH  (cytosol)
   Genes: sp_O34363_O34363
   KEGG R08346; MetaNetX MNXR111897

55. Demethylcitalopram:oxygen oxidoreductase(deaminating)(flavin-containing), EC 1.4.3.21, 1.4.3.4, 1.4.3.9
   H2O + O2 + Demethylcitalopram => H2O2 + Methanamine + Citalopram aldehyde  (cytosol)
   Genes: sp_O34363_O34363
   KEGG R08347; MetaNetX MNXR111898

56. trans-3-Chloro-2-propene-1-ol:NAD+ oxidoreductase, EC 1.1.1.1
   NAD + trans-3-Chloro-2-propene-1-ol <=> H+ + NADH + 3-Chloroallyl aldehyde  (cytosol)
   Genes: sp_C0SPA5_C0SPA5 or sp_P71017_P71017
   KEGG R05233; MetaNetX MNXR109409

57. cis-3-Chloro-2-propene-1-ol:NAD+ oxidoreductase, EC 1.1.1.1
   NAD + cis-3-Chloro-2-propene-1-ol <=> H+ + NADH + cis-3-Chloroallyl aldehyde  (cytosol)
   Genes: sp_C0SPA5_C0SPA5 or sp_P71017_P71017
   KEGG R05234; MetaNetX MNXR109410

58. 3-Butyn-1-al:NAD+ oxidoreductase, EC 1.2.1.3, 1.1.1.70
   H2O + NAD + 3-Butyn-1-al <=> 2 H+ + NADH + 3-Butynoate  (cytosol)
   Genes: sp_O06478_O06478 or sp_O34660_O34660 or sp_P39616_P39616 or sp_P39634_P39634 or sp_P42236_P42236 or sp_P42412_P42412 or sp_P46329_P46329 or sp_P71016_P71016 or sp_P94358_P94358 or sp_P94391_P94391 or sp_P94428_P94428

Genes: sp_O06478_O06478, sp_O34660_O34660, sp_P39616_P39616, sp_P39634_P39634, sp_P42236_P42236, sp_P42412_P42412, sp_P46329_P46329, sp_P71016_P71016, sp_P94358_P94358, sp_P94391_P94391, sp_P94428_P94428, sp_C0SPA5_C0SPA5, sp_P71017_P71017, sp_O32210_O32210, sp_O34678_O34678, sp_O34363_O34363

Subsystem: noradrenaline and adrenaline degradation